Triacylglycerol Metabolism TG(14:0/16:0/18:0) (SMP0006898, PW007756)

Organism: Saccharomyces cerevisiae
Category: Metabolite Pathway / Metabolic

Description:
A triglyceride (TG, triacylglycerol, TAG, or triacylglyceride) is an ester derived from glycerol and three fatty acids. The biosynthesis of triacylglycerol is localized to the endoplasmic reticulum membrane and starts with glycerol 3-phosphate reacting with acyl-CoA through a glycerol-3-phosphate O-acyltransferase resulting in the release of lysophosphatidic acid (LPA). This, in turn, reacts with an acyl-CoA through a lipase complex resulting in the release of CoA and phosphatidic acid. Phosphatidic acid reacts with water through a phosphatidic acid phosphohydrolase 1 resulting in the release of a phosphate and a diacylglycerol. This reaction can be reversed through a CTP-dependent diacylglycerol kinase. The diacylglycerol reacts in the endoplasmic reticulum with an acyl-CoA through a diacylglycerol O-acyltransferase resulting in the release of coenzyme A and a triacylglycerol. Triacylglycerol metabolism begins with a reaction with water through lipase resulting in the release of a fatty acid, hydrogen ion, and a diacylglycerol. Diacylglycerol then reacts with a lipase 3 resulting in the release of a fatty acid and a monoacylglycerol. Monoacylglycerol reacts with monoglyceride lipase resulting in the release of a fatty acid in glycerol.

Steps:
1. long-chain fatty acyl-CoA + Glycerol 3-phosphate => Coenzyme A + LPA(14:0/0:0); enzyme: Glycerol-3-phosphate O-acyltransferase (GPT2, SCT1); EC 2.3.1.15,2.3.1.42
2. long-chain fatty acyl-CoA + LPA(14:0/0:0) => Coenzyme A + PA(14:0/18:0); enzyme: oleoyl-CoA: lysophosphatidate acyltransferase (LOA1, ALE1, TGL4, SLC1, TGL5); EC 2.3.1.23,2.3.1.51
3. Water + PA(14:0/18:0) => DG(14:0/18:0/0:0) + Phosphate; enzyme: Phosphatidic acid phosphohydrolase 1 (PAH1); EC 3.1.3.4
4. DG(14:0/18:0/0:0) + Cytidine triphosphate => CDP + Hydrogen Ion + PA(14:0/18:0); enzyme: CTP-dependent diacylglycerol kinase 1 (DGK1); EC 2.7.1.174
5. DG(14:0/18:0/0:0) + long-chain fatty acyl-CoA => Coenzyme A + TG(14:0/16:0/18:0); enzyme: Diacylglycerol O-acyltransferase 1 (DGA1); EC 2.3.1.20,2.3.1.22
6. TG(14:0/16:0/18:0) + Water => DG(14:0/18:0/0:0) + Hydrogen Ion + Fatty Acid; enzyme: triacylglycerol lipase complex (TGL3, TGL4, TGL5, TGL1, TGL2); EC 3.1.1.13
7. Water + DG(14:0/18:0/0:0) => Palmitic acid + Hydrogen Ion + MG(16:0/0:0/0:0); enzyme: Lipase 3 (TGL3); EC 3.1.1.3
8. Water + MG(16:0/0:0/0:0) => Glycerol + Palmitic acid + Hydrogen Ion; enzyme: Monoglyceride lipase (YJU3); EC 3.1.1.23
9. DG(14:0/18:0/0:0) + MG(16:0/0:0/0:0) => TG(14:0/16:0/18:0)
10. long-chain fatty acyl-CoA + Glycerol 3-phosphate => Coenzyme A + LPA(14:0/0:0); enzyme: glycerol-3-phosphate O-acyltransferase / dihydroxyacetone phosphate acyltransferase (GPT2); EC 2.3.1.15,2.3.1.42

Proteins:
Lipase 3 (TGL3, P40308); Lipase 2 (TGL2, P54857); Lipase 5 (TGL5, Q12043); Lipase 4 (TGL4, P36165); Diacylglycerol O-acyltransferase 1 (DGA1, Q08650); Sterol esterase TGL1 (TGL1, P34163); Monoglyceride lipase (YJU3, P28321); Glycerol-3-phosphate O-acyltransferase 2 (GPT2, P36148); Glycerol-3-phosphate O-acyltransferase 1 (SCT1, P32784); acyl-CoA:lyso-phospholipid acyltransferase (ALE1, Q08548); Probable 1-acyl-sn-glycerol-3-phosphate acyltransferase (SLC1, P33333); Lysophosphatidic acid:oleoyl-CoA acyltransferase 1 (LOA1, Q06508); glycerol-3-phosphate O-acyltransferase / dihydroxyacetone phosphate acyltransferase (GPT2, P36148); CTP-dependent diacylglycerol kinase 1 (DGK1, Q12382); Phosphatidic acid phosphohydrolase 1 (PAH1, P32567)

Metabolites:
CDP; Coenzyme A; Cytidine triphosphate; DG(14:0/18:0/0:0); Fatty Acid; Glycerol; Glycerol 3-phosphate; Hydrogen Ion; LPA(14:0/0:0); MG(16:0/0:0/0:0); PA(14:0/18:0); Palmitic acid; Phosphate; TG(14:0/16:0/18:0); Water; long-chain fatty acyl-CoA

References:
PMID 10515935, PMID 16916618, PMID 16267052, PMID 22345606, PMID 11544256, PMID 8196765, PMID 24374639, PMID 7608137, PMID 1332308, PMID 9169874, PMID 8972579, PMID 8203164, PMID 8408076, PMID 9169867